nicotine biosynthesis in an organism or community that the file does not name
Subsystem of GCA_003086375-draft (mjrimon/Sulfolobus-panGEM), a genome-scale metabolic model of an organism or community that the file does not name. It holds 4 reactions and 2 genes.

reaction | equation | compartment | EC | gene rule | PMID
rxn00262_c0: L-Aspartic acid:oxygen oxidoreductase (deaminating) | H2O + O2 + L-Aspartate → NH3 + Oxaloacetate + H2O2 | cytosol | 1.4.3.16 | PVU70843.1 | -
rxn00338_c0: L-aspartate:oxygen oxidoreductase | O2 + L-Aspartate → H+ + H2O2 + Iminoaspartate | cytosol | 1.4.3.16 | PVU70843.1 | -
rxn02402_c0: Nicotinate-nucleotide:pyrophosphate phosphoribosyltransferase (carboxylating) | H+ + PRPP + Quinolinate → CO2 + PPi + Nicotinate ribonucleotide | cytosol | 2.4.2.19 | PVU70845.1 | -
rxn08168_c0: L-aspartate : fumarate oxidoreductase (deaminating) | L-Aspartate + Fumarate → H+ + Succinate + Iminoaspartate | cytosol | 1.4.3.16 | PVU70843.1 | -